One subsystem of Suppl1_candida_albicans_GSMM (mohammadmirhakkak/Calbicans_LRhamnosus_EpithelialCells_Interaction), a genome-scale metabolic model of an organism or community that the file does not name: 23 reactions.
The model file names no subsystems; reactions are grouped by the subsystem or pathway that their identifiers have in BiGG, VMH, KEGG or MetaCyc, so a group may be only a fragment of its pathway.

1. rxn11795
   NADPH + oxygen + tamoxifen → H2O + NADP(+) + 4-Hydroxytamoxifen  (cytosol)

2. rxn11803
   NADPH + oxygen + Cyclophosphamide ⇌ H2O + NADP(+) + 4-Hydroxycyclophosphamide  (cytosol)

3. rxn11813
   NADPH + oxygen + Ifosfamide ⇌ H2O + NADP(+) + 4-Hydroxyifosfamide  (cytosol)

4. rxn11816
   4-Hydroxyifosfamide ⇌ Aldoifosfamide  (cytosol)

5. rxn11817
   Aldoifosfamide ⇌ acrolein + Isophosphamide mustard  (cytosol)

6. rxn11807
   Aldophosphamide ⇌ acrolein + Phosphamide mustard  (cytosol)

7. rxn11806
   4-Hydroxycyclophosphamide ⇌ Aldophosphamide  (cytosol)

8. alcophosphamide:NAD+ oxidoreductase
   NADH + Aldophosphamide ⇌ NAD(+) + Alcophosphamide  (cytosol)

9. 3-carbamoyl-2-phenylpropionaldehyde:NAD+ oxidoreductase
   H2O + NAD(+) + 3-Carbamoyl-2-phenylpropionaldehyde → NADH + 3-Carbamoyl-2-phenylpropionic acid  (cytosol)

10. 4-glutathionyl cyclophosphamide hydrolase
   glutathione + Aldophosphamide ⇌ H2O + 4-Glutathionyl cyclophosphamide  (cytosol)

11. 2-phenyl-1,3-propanediol monocarbamate:NAD+ oxidoreductase
   NADH + 3-Carbamoyl-2-phenylpropionaldehyde → NAD(+) + 2-Phenyl-1,3-propanediol monocarbamate  (cytosol)

12. rxn11798
   NADPH + oxygen + N-Desmethyltamoxifen → H2O + NADP(+) + 4-Hydroxy-N-desmethyltamoxifen  (cytosol)

13. Lidocaine amidohydrolase
   H2O + Lidocaine → 2,6-Dimethylaniline + N,N-Diethylglycine  (cytosol)

14. rxn11840
   NADPH + oxygen + Carbamazepine → H2O + NADP(+) + Carbamazepine-10,11-epoxide  (cytosol)

15. rxn11852
   NADPH + oxygen + Valproic acid → H2O + NADP(+) + 2-n-Propyl-4-hydroxypentanoic acid  (cytosol)

16. rxn11790
   UDP-alpha-D-glucuronate + morphine ⇌ UDP + Morphine-3-glucuronide  (cytosol)

17. rxn11853
   NADPH + oxygen + Valproic acid → H2O + NADP(+) + 2-n-Propyl-5-hydroxypentanoic acid  (cytosol)

18. rxn11789
   UDP-alpha-D-glucuronate + codeine ⇌ UDP + Codeine-6-glucuronide  (cytosol)

19. rxn11822
   NADPH + oxygen + Lidocaine → H2O + NADP(+) + 3-Hydroxylidocaine  (cytosol)

20. Monoethylglycinexylidide amidohydrolase
   H2O + Monoethylglycinexylidide → 2,6-Dimethylaniline + N-ethylglycine  (cytosol)

21. rxn11791
   UDP-alpha-D-glucuronate + morphine ⇌ UDP + Morphine-6-glucuronide  (cytosol)

22. 4-hydroxy-5-phenyltetrahydro-1,3-oxazin-2-one:NAD+ oxidoreductase
   NADH + 5-Phenyl-1,3-oxazinane-2,4-dione → NAD(+) + 4-Hydroxy-5-phenyltetrahydro-1,3-oxazin-2-one  (cytosol)

23. rxn12037
   H2O + 5-Phenyl-1,3-oxazinane-2,4-dione → 3-Carbamoyl-2-phenylpropionic acid  (cytosol)

Subsystem: Drug metabolism - cytochrome P450